Arginine and proline metabolism in Gardnerella pickettii JCP8017A
Subsystem of 1261062.4 (emmamglass/bacterialvaginosis_interactions), a genome-scale metabolic model of Gardnerella pickettii JCP8017A. It holds 11 reactions and 9 genes.
The model file names no subsystems; reactions are grouped by the subsystem or pathway that their identifiers have in BiGG, VMH, KEGG or MetaCyc, so a group may be only a fragment of its pathway.
Identifiers like lagg:B0E33_10030 are KEGG genes, often of other species, which seem to stand in for this genome's matching genes.

1. 4-Guanidinobutanamide amidohydrolase, EC 3.5.1.4
   4-Guanidinobutanamide + H2O → 4-Guanidinobutanoate + NH3  (cytosol)
   Genes: lagg:B0E33_10030 or vei:Veis_0353

2. L-Ornithine Ammonia-Lyase (Cyclizing; L-Proline-Forming), EC 4.3.1.12
   Ornithine → L-Proline + NH3  (cytosol)
   Genes: car:cauri_1343

3. Proline Racemase, EC 5.1.1.4
   L-Proline → D-Proline  (cytosol)
   Genes: hdi:HDIA_0807

4. 1-pyrroline-5-carboxylate reductase, EC 1.5.1.2
   NADP + L-Proline ⇌ 1-Pyrroline-5-carboxylate + NADPH + 2 H+  (cytosol)
   Genes: gvh:HMPREF9231_0861

5. 1-pyrroline-5-carboxylate reductase, EC 1.5.1.2
   NAD + L-Proline ⇌ NADH + 2 H+ + 1-Pyrroline-5-carboxylate  (cytosol)
   Genes: gvh:HMPREF9231_0861

6. HPROa, EC 1.5.1.2
   trans-4-Hydroxy-L-proline + NAD ⇌ 3-Hydroxy-L-1-pyrroline-5-carboxylate + NADH + 2 H+  (cytosol)
   Genes: gvh:HMPREF9231_0861

7. L-hydroxyproline dehydrogenase (NADP), EC 1.5.1.2
   NADP + trans-4-Hydroxy-L-proline ⇌ NADPH + 2 H+ + 3-Hydroxy-L-1-pyrroline-5-carboxylate  (cytosol)
   Genes: gvh:HMPREF9231_0861

8. rxn05124, EC 1.4.3.-, 1.4.3.M3
   O2 + gamma-L-Glutamylputrescine + H2O → gamma-glutamyl-gamma-butyraldehyde + H2O2 + NH3  (cytosol)
   Genes: bac:BamMC406_5161

9. L-erythro-4-Hydroxyglutamate:2-oxoglutarate aminotransferase, EC 2.6.1.1, 2.6.1.23
   (2S,4R)-2-amino-4-hydroxypentanedioate + 2-Oxoglutarate ⇌ (2R)-2-hydroxy-4-oxopentanedioate + L-Glutamate  (cytosol)
   Genes: gvg:HMPREF0421_20325

10. ATP-L-glutamate 5-phosphotransferase, EC 2.7.2.11
   ATP + L-Glutamate ⇌ L-Glutamyl 5-phosphate + ADP  (cytosol)
   Genes: gvg:HMPREF0421_20324

11. Glutamate-5-Semialdehyde Dehydrogenase, Glyoxysome, EC 1.2.1.41
   NADPH + H+ + L-Glutamyl 5-phosphate → L-Glutamate5-semialdehyde + NADP + Phosphate  (cytosol)
   Genes: gvg:HMPREF0421_20864